# Chloroalkane and chloroalkene degradation - Stenotrophomonas sp. LM091
KEGG pathway slm00625
Organism: Stenotrophomonas sp. LM091 (Prokaryotes > Bacteria > other Gammaproteobacteria > Stenotrophomonas)
The steps and any description are KEGG's general ones. This genome's genes are matched to them by orthology.
Class: Metabolism > Xenobiotics biodegradation and metabolism

Reactions
* trans-3-Chloro-2-propene-1-ol => trans-3-Chloroallyl aldehyde. trans-3-Chloro-2-propene-1-ol + NAD+ <=> trans-3-Chloroallyl aldehyde + NADH + H+ (R05233, EC 1.1.1.1). Catalysed by S-(hydroxymethyl)glutathione dehydrogenase / alcohol dehydrogenase: BIZ42_06535; alcohol dehydrogenase, propanol-preferring: BIZ42_09670.
* cis-3-Chloro-2-propene-1-ol => cis-3-Chloroallyl aldehyde. cis-3-Chloro-2-propene-1-ol + NAD+ <=> cis-3-Chloroallyl aldehyde + NADH + H+ (R05234, EC 1.1.1.1). Catalysed by S-(hydroxymethyl)glutathione dehydrogenase / alcohol dehydrogenase: BIZ42_06535; alcohol dehydrogenase, propanol-preferring: BIZ42_09670.
